Cardiolipin Biosynthesis CL(10:0/10:0/13:0/i-15:0) (SMP0175395, PW177087)

Organism: Homo sapiens
Category: Metabolite Pathway / Metabolic

Summary
Cardiolipin (CL) is an important component of the inner mitochondrial membrane where it constitutes about 20% of the total lipid composition. It is essential for the optimal function of numerous enzymes that are involved in mitochondrial energy metabolism (Wikipedia). Cardiolipin biosynthesis occurs mainly in the mitochondria, but there also exists an alternative synthesis route for CDP-diacylglycerol that takes place in the endoplasmic reticulum. This second route may supplement this pathway. All membrane-localized enzymes are coloured dark green in the image. First, dihydroxyacetone phosphate (or glycerone phosphate) from glycolysis is used by the cytosolic enzyme glycerol-3-phosphate dehydrogenase [NAD(+)] to synthesize sn-glycerol 3-phosphate. Second, the mitochondrial outer membrane enzyme glycerol-3-phosphate acyltransferase esterifies an acyl-group to the sn-1 position of sn-glycerol 3-phosphate to form 1-acyl-sn-glycerol 3-phosphate (lysophosphatidic acid or LPA). Third, the enzyme 1-acyl-sn-glycerol-3-phosphate acyltransferase converts LPA into phosphatidic acid (PA or 1,2-diacyl-sn-glycerol 3-phosphate) by esterifying an acyl-group to the sn-2 position of the glycerol backbone. PA is then transferred to the inner mitochondrial membrane to continue cardiolipin synthesis. Fourth, magnesium-dependent phosphatidate cytidylyltransferase catalyzes the conversion of PA into CDP-diacylglycerol. Fifth, CDP-diacylglycerol--glycerol-3-phosphate 3-phosphatidyltransferase synthesizes phosphatidylglycerophosphate (PGP). Sixth, phosphatidylglycerophosphatase and protein-tyrosine phosphatase dephosphorylates PGP to form phosphatidylglycerol (PG). Last, cardiolipin synthase catalyzes the synthesis of cardiolipin by transferring a phosphatidyl group from a second CDP-diacylglycerol to PG. It requires a divalent metal cation cofactor.

Reactions among these elements
1. Dihydroxyacetone phosphate + NADH => Glycerol 3-phosphate + NAD; enzyme: Glycerol-3-phosphate dehydrogenase [NAD(+)], cytoplasmic (GPD1)
2. Decanoyl-CoA + Glycerol 3-phosphate => Coenzyme A + LysoPA(10:0/0:0); enzyme: Glycerol-3-phosphate acyltransferase (GPAM), glycerol-3-phosphate acyltransferase
3. LysoPA(10:0/0:0) + Decanoyl-CoA => Coenzyme A + PA(10:0/10:0); enzyme: 1-Acyl-sn-glycerol-3-phosphate acyltransferase epsilon

Proteins
Glycerol-3-phosphate dehydrogenase [NAD(+)], cytoplasmic (GPD1, P21695); 1-Acyl-sn-glycerol-3-phosphate acyltransferase epsilon (AGPAT5, Q9NUQ2); Phosphatidate cytidylyltransferase 2 (CDS2, O95674); CDP-diacylglycerol--glycerol-3-phosphate 3-phosphatidyltransferase, mitochondrial (PGS1, Q32NB8); Phosphatidylglycerophosphatase and protein-tyrosine phosphatase 1 (PTPMT1, Q8WUK0); Cardiolipin synthase (CRLS1, Q9UJA2); Glycerol-3-phosphate acyltransferase

Genes in the diagram
GPAM

Metabolites
CDP-DG(10:0/10:0); Coenzyme A; Cytidine monophosphate; Cytidine triphosphate; Decanoyl-CoA; Dihydroxyacetone phosphate; Glycerol 3-phosphate; Hydrogen Ion; LysoPA(10:0/0:0); NAD; NADH; PA(10:0/10:0); PG(16:0/16:0); PGP(10:0/10:0); Phosphate; Pyrophosphate; Water

References
PMID 16678169, PMID 21173190, PMID 22409430, PMID 18238778, PMID 16460752, PMID 24549054, PMID 7772607, PMID 14702039, PMID 17974005